One subsystem of 165186.0 (lanl/friendlyNets), a genome-scale metabolic model of uncultured Ruminococcus sp.: 4 reactions and 9 genes.
The model file names no subsystems; reactions are grouped by the subsystem or pathway that their identifiers have in BiGG, VMH, KEGG or MetaCyc, so a group may be only a fragment of its pathway.

- GSH + Formaldehyde <=> S-(Hydroxymethyl)glutathione in the cytosol. S-(hydroxymethyl)glutathione synthase (EC 4.4.1.22), no gene assigned.
- D-fructose-6-phosphate + ATP => D-fructose-1,6-bisphosphate + ADP + H+ in the cytosol. ATP:D-fructose-6-phosphate 1-phosphotransferase (EC 2.7.1.11), encoded by SCJ34925.1 or SCJ19491.1 or SCI92391.1 or SCI73705.1.
- H2O + D-fructose-1,6-bisphosphate => Phosphate + D-fructose-6-phosphate in the cytosol. D-Fructose-1,6-bisphosphate 1-phosphohydrolase (EC 3.1.3.11), encoded by SCJ53857.1 or SCI68044.1 or SCI75319.1.
- D-fructose-1,6-bisphosphate <=> Glycerone-phosphate + Glyceraldehyde3-phosphate in the cytosol. D-fructose-1,6-bisphosphate D-glyceraldehyde-3-phosphate-lyase (glycerone-phosphate-forming) (EC 4.1.2.13), encoded by SCI58435.1 or SCJ02204.1.

Genes: SCJ34925.1, SCJ19491.1, SCI92391.1, SCI73705.1, SCJ53857.1, SCI68044.1, SCI75319.1, SCI58435.1, SCJ02204.1

Subsystem: Methane metabolism